A KEGG organism pathway
Organism: Methylophaga marina (Prokaryotes > Bacteria > other Gammaproteobacteria > Methylophaga)
The steps and any description are KEGG's general ones. This genome's genes are matched to them by orthology.

Reaction sequence 1
Step 1: Sulfate => Adenylyl sulfate. ATP + Sulfate <=> Diphosphate + Adenylyl sulfate (R00529, EC 2.7.7.4). Catalysed by sulfate adenylyltransferase subunit 1: GCM100_09700; sulfate adenylyltransferase subunit 2: cysD (GCM100_09710).
Step 2: Adenylyl sulfate => 3'-Phosphoadenylyl sulfate. ATP + Adenylyl sulfate <=> ADP + 3'-Phosphoadenylyl sulfate (R00509, EC 2.7.1.25). Catalysed by adenylylsulfate kinase: cysC (GCM100_23410).
Step 3: 3'-Phosphoadenylyl sulfate => Sulfite. Thioredoxin + 3'-Phosphoadenylyl sulfate <=> Thioredoxin disulfide + Sulfite + Adenosine 3',5'-bisphosphate (R02021, EC 1.8.4.8). Catalysed by phosphoadenosine phosphosulfate reductase: GCM100_09730.
Step 4: Sulfite => Hydrogen sulfide. Hydrogen sulfide + 3 NADP+ + 3 H2O <=> Sulfite + 3 NADPH + 3 H+ (R00858, EC 1.8.1.2). Catalysed by sulfite reductase (NADPH) flavoprotein alpha-component: GCM100_05010; sulfite reductase (NADPH) hemoprotein beta-component: cysI_1 (GCM100_05020), cysI_2 (GCM100_09660).

Further reactions
Thiosulfate => Sulfate. Thiosulfate + 5 H2O + 8 Ferricytochrome c <=> 2 Sulfate + 8 Ferrocytochrome c + 10 H+ (R10151). Catalysed by sulfane dehydrogenase subunit SoxC: GCM100_19960; sulfur-oxidizing protein SoxY: GCM100_01530, GCM100_12040, soxY (GCM100_21100); sulfur-oxidizing protein SoxZ: GCM100_21110; S-disulfanyl-L-cysteine oxidoreductase SoxD: GCM100_19950.
Hydrogen sulfide => Sulfur. Hydrogen sulfide + 2 Ferricytochrome c <=> Sulfur + 2 Ferrocytochrome c + 2 H+ (R09499, EC 1.8.2.3). Catalysed by sulfide dehydrogenase [flavocytochrome c] flavoprotein chain: fccB-2 (GCM100_24300).
Hydrogen sulfide => L-Cysteine. O-Acetyl-L-serine + Hydrogen sulfide <=> L-Cysteine + Acetate (R00897, EC 2.5.1.47). Catalysed by cysteine synthase: cysK (GCM100_18480).

This pathway is Sulfur cycle - Methylophaga marina.
KEGG pathway mmaf01320
Class: Pathway map

Modules complete in this genome
Cysteine biosynthesis, serine => cysteine (M00021)
Assimilatory sulfate reduction, sulfate => H2S (M00176)
